Skeletal Muscle ['T1(81446)'] (ACabbia/tissueModels-distance): Transport, extracellular (part 3 of 4)
Organism: an organism or community that the file does not name
611 reactions and 142 genes.
The model file names no subsystems; reactions are grouped by the subsystem or pathway that their identifiers have in BiGG, VMH, KEGG or MetaCyc, so a group may be only a fragment of its pathway.

- L-isoleucine [extracellular space] + L-lysinium(1+) [cytoplasm] + sodium(1+) [extracellular space] → L-isoleucine [cytoplasm] + L-lysinium(1+) [extracellular space] + sodium(1+) [cytoplasm]. Y+LAT2 Utilized transport, encoded by HGNC:11064.
- L-isoleucine [cytoplasm] + sodium(1+) [extracellular space] + L-threonine [extracellular space] → L-isoleucine [extracellular space] + sodium(1+) [cytoplasm] + L-threonine [cytoplasm]. Y+LAT2 Utilized transport, encoded by HGNC:11064.
- L-argininium(1+) [cytoplasm] + L-isoleucine [extracellular space] + sodium(1+) [extracellular space] → L-argininium(1+) [extracellular space] + L-isoleucine [cytoplasm] + sodium(1+) [cytoplasm]. Y+LAT2 Utilized transport, encoded by HGNC:11064.
- L-isoleucine [extracellular space] + sodium(1+) [extracellular space] + ornithine [cytoplasm] → L-isoleucine [cytoplasm] + sodium(1+) [cytoplasm] + ornithine [extracellular space]. Y+LAT2 Utilized transport, encoded by HGNC:11064.
- L-histidine [cytoplasm] + L-isoleucine [extracellular space] + sodium(1+) [extracellular space] → L-histidine [extracellular space] + L-isoleucine [cytoplasm] + sodium(1+) [cytoplasm]. Y+LAT2 Utilized transport, encoded by HGNC:11064.
- L-citrulline [cytoplasm] + L-isoleucine [extracellular space] + sodium(1+) [extracellular space] → L-citrulline [extracellular space] + L-isoleucine [cytoplasm] + sodium(1+) [cytoplasm]. Y+LAT2 Utilized transport, encoded by HGNC:11064.
- sodium(1+) [extracellular space] + L-serine [extracellular space] + L-threonine [cytoplasm] → sodium(1+) [cytoplasm] + L-serine [cytoplasm] + L-threonine [extracellular space]. L-serine/L-threonine Na-dependent exchange (Ser-L in), encoded by HGNC:10942 or HGNC:10943.
- sodium(1+) [extracellular space] + L-serine [cytoplasm] + L-threonine [extracellular space] → sodium(1+) [cytoplasm] + L-serine [extracellular space] + L-threonine [cytoplasm]. L-serine/L-threonine Na-dependent exchange (Thr-L in), encoded by HGNC:10942 or HGNC:10943.
- sodium(1+) [extracellular space] + L-serine [extracellular space] → sodium(1+) [cytoplasm] + L-serine [cytoplasm]. L-serine via sodium symport, encoded by HGNC:11047 or HGNC:13447 or HGNC:13448 or (HGNC:13557 and HGNC:27960) or HGNC:14679 or (HGNC:27960 and HGNC:29437).
- sodium(1+) [extracellular space] + L-serine [cytoplasm] + L-tryptophan [extracellular space] → sodium(1+) [cytoplasm] + L-serine [extracellular space] + L-tryptophan [cytoplasm]. Y+LAT2 Utilized transport, encoded by HGNC:11064.
- sodium(1+) [extracellular space] + L-serine [extracellular space] + L-tryptophan [cytoplasm] → sodium(1+) [cytoplasm] + L-serine [cytoplasm] + L-tryptophan [extracellular space]. Y+LAT2 Utilized transport, encoded by HGNC:11064.
- sodium(1+) [extracellular space] + L-phenylalanine [extracellular space] + L-serine [cytoplasm] → sodium(1+) [cytoplasm] + L-phenylalanine [cytoplasm] + L-serine [extracellular space]. Y+LAT2 Utilized transport, encoded by HGNC:11064.
- L-phenylalanine [extracellular space] ⇌ L-phenylalanine [cytoplasm]. L-phenylalanine transport via diffusion (extracellular to cytosol), encoded by HGNC:17027 or HGNC:23087 or HGNC:9225.
- sodium(1+) [extracellular space] + L-phenylalanine [cytoplasm] + L-serine [extracellular space] → sodium(1+) [cytoplasm] + L-phenylalanine [extracellular space] + L-serine [cytoplasm]. Y+LAT2 Utilized transport, encoded by HGNC:11064.
- sodium(1+) [extracellular space] + L-phenylalanine [extracellular space] → sodium(1+) [cytoplasm] + L-phenylalanine [cytoplasm]. L-phenylalanine transport in via sodium symport, encoded by HGNC:11047 or HGNC:11057 or HGNC:11060 or HGNC:11061 or HGNC:13447 or HGNC:13448 or (HGNC:13557 and HGNC:27960) or HGNC:14679 or (HGNC:27960 and HGNC:29437).
- sodium(1+) [extracellular space] + L-phenylalanine [cytoplasm] + L-tryptophan [extracellular space] → sodium(1+) [cytoplasm] + L-phenylalanine [extracellular space] + L-tryptophan [cytoplasm]. Y+LAT2 Utilized transport, encoded by HGNC:11064.
- sodium(1+) [extracellular space] + L-phenylalanine [extracellular space] + L-tryptophan [cytoplasm] → sodium(1+) [cytoplasm] + L-phenylalanine [cytoplasm] + L-tryptophan [extracellular space]. Y+LAT2 Utilized transport, encoded by HGNC:11064.
- sodium(1+) [extracellular space] + L-phenylalanine [cytoplasm] + L-tyrosine [extracellular space] → sodium(1+) [cytoplasm] + L-phenylalanine [extracellular space] + L-tyrosine [cytoplasm]. Y+LAT2 Utilized transport, encoded by HGNC:11064.
- sodium(1+) [extracellular space] + L-phenylalanine [extracellular space] + L-tyrosine [cytoplasm] → sodium(1+) [cytoplasm] + L-phenylalanine [cytoplasm] + L-tyrosine [extracellular space]. Y+LAT2 Utilized transport, encoded by HGNC:11064.
- sodium(1+) [extracellular space] + L-phenylalanine [cytoplasm] + L-proline [extracellular space] → sodium(1+) [cytoplasm] + L-phenylalanine [extracellular space] + L-proline [cytoplasm]. Y+LAT2 Utilized transport, encoded by HGNC:11064.
- sodium(1+) [extracellular space] + L-phenylalanine [extracellular space] + L-proline [cytoplasm] → sodium(1+) [cytoplasm] + L-phenylalanine [cytoplasm] + L-proline [extracellular space]. Y+LAT2 Utilized transport, encoded by HGNC:11064.
- sodium(1+) [extracellular space] + L-phenylalanine [cytoplasm] + L-valine [extracellular space] → sodium(1+) [cytoplasm] + L-phenylalanine [extracellular space] + L-valine [cytoplasm]. Y+LAT2 Utilized transport, encoded by HGNC:11064.
- sodium(1+) [extracellular space] + L-phenylalanine [extracellular space] + L-valine [cytoplasm] → sodium(1+) [cytoplasm] + L-phenylalanine [cytoplasm] + L-valine [extracellular space]. Y+LAT2 Utilized transport, encoded by HGNC:11064.
- sodium(1+) [extracellular space] + L-phenylalanine [cytoplasm] + L-threonine [extracellular space] → sodium(1+) [cytoplasm] + L-phenylalanine [extracellular space] + L-threonine [cytoplasm]. Y+LAT2 Utilized transport, encoded by HGNC:11064.
- sodium(1+) [extracellular space] + L-phenylalanine [extracellular space] + L-threonine [cytoplasm] → sodium(1+) [cytoplasm] + L-phenylalanine [cytoplasm] + L-threonine [extracellular space]. Y+LAT2 Utilized transport, encoded by HGNC:11064.
- sodium(1+) [extracellular space] + L-threonine [extracellular space] → sodium(1+) [cytoplasm] + L-threonine [cytoplasm]. L-threonine  via sodium symport, encoded by HGNC:11047 or HGNC:13447 or HGNC:13448 or (HGNC:13557 and HGNC:27960) or (HGNC:27960 and HGNC:29437).
- L-methionine [extracellular space] + sodium(1+) [extracellular space] + L-threonine [cytoplasm] → L-methionine [cytoplasm] + sodium(1+) [cytoplasm] + L-threonine [extracellular space]. Y+LAT2 Utilized transport, encoded by HGNC:11064.
- L-methionine [cytoplasm] + sodium(1+) [extracellular space] + L-valine [extracellular space] → L-methionine [extracellular space] + sodium(1+) [cytoplasm] + L-valine [cytoplasm]. Y+LAT2 Utilized transport, encoded by HGNC:11064.
- L-methionine [extracellular space] + sodium(1+) [extracellular space] + L-proline [cytoplasm] → L-methionine [cytoplasm] + sodium(1+) [cytoplasm] + L-proline [extracellular space]. Y+LAT2 Utilized transport, encoded by HGNC:11064.
- L-methionine [cytoplasm] + sodium(1+) [extracellular space] + L-threonine [extracellular space] → L-methionine [extracellular space] + sodium(1+) [cytoplasm] + L-threonine [cytoplasm]. Y+LAT2 Utilized transport, encoded by HGNC:11064.
- L-methionine [extracellular space] + sodium(1+) [extracellular space] + L-valine [cytoplasm] → L-methionine [cytoplasm] + sodium(1+) [cytoplasm] + L-valine [extracellular space]. Y+LAT2 Utilized transport, encoded by HGNC:11064.
- sodium(1+) [extracellular space] + L-serine [cytoplasm] + L-valine [extracellular space] → sodium(1+) [cytoplasm] + L-serine [extracellular space] + L-valine [cytoplasm]. Y+LAT2 Utilized transport, encoded by HGNC:11064.
- sodium(1+) [extracellular space] + L-serine [extracellular space] + L-tyrosine [cytoplasm] → sodium(1+) [cytoplasm] + L-serine [cytoplasm] + L-tyrosine [extracellular space]. Y+LAT2 Utilized transport, encoded by HGNC:11064.
- sodium(1+) [extracellular space] + L-serine [cytoplasm] + L-tyrosine [extracellular space] → sodium(1+) [cytoplasm] + L-serine [extracellular space] + L-tyrosine [cytoplasm]. Y+LAT2 Utilized transport, encoded by HGNC:11064.
- sodium(1+) [extracellular space] + L-serine [extracellular space] + L-valine [cytoplasm] → sodium(1+) [cytoplasm] + L-serine [cytoplasm] + L-valine [extracellular space]. Y+LAT2 Utilized transport, encoded by HGNC:11064.
- sodium(1+) [extracellular space] + L-tryptophan [cytoplasm] + L-valine [extracellular space] → sodium(1+) [cytoplasm] + L-tryptophan [extracellular space] + L-valine [cytoplasm]. Y+LAT2 Utilized transport, encoded by HGNC:11064.
- L-tryptophan [extracellular space] ⇌ L-tryptophan [cytoplasm]. L-tryptophan transport, encoded by HGNC:17027 or HGNC:19660.
- sodium(1+) [extracellular space] + L-tryptophan [cytoplasm] + L-tyrosine [extracellular space] → sodium(1+) [cytoplasm] + L-tryptophan [extracellular space] + L-tyrosine [cytoplasm]. Y+LAT2 Utilized transport, encoded by HGNC:11064.
- sodium(1+) [extracellular space] + L-tryptophan [extracellular space] + L-tyrosine [cytoplasm] → sodium(1+) [cytoplasm] + L-tryptophan [cytoplasm] + L-tyrosine [extracellular space]. Y+LAT2 Utilized transport, encoded by HGNC:11064.
- sodium(1+) [extracellular space] + L-proline [extracellular space] + L-tryptophan [cytoplasm] → sodium(1+) [cytoplasm] + L-proline [cytoplasm] + L-tryptophan [extracellular space]. Y+LAT2 Utilized transport, encoded by HGNC:11064.
- sodium(1+) [extracellular space] + L-proline [cytoplasm] + L-tryptophan [extracellular space] → sodium(1+) [cytoplasm] + L-proline [extracellular space] + L-tryptophan [cytoplasm]. Y+LAT2 Utilized transport, encoded by HGNC:11064.
- sodium(1+) [extracellular space] + L-proline [extracellular space] + L-tyrosine [cytoplasm] → sodium(1+) [cytoplasm] + L-proline [cytoplasm] + L-tyrosine [extracellular space]. Y+LAT2 Utilized transport, encoded by HGNC:11064.
- sodium(1+) [extracellular space] + L-proline [cytoplasm] + L-tyrosine [extracellular space] → sodium(1+) [cytoplasm] + L-proline [extracellular space] + L-tyrosine [cytoplasm]. Y+LAT2 Utilized transport, encoded by HGNC:11064.
- sodium(1+) [extracellular space] + L-proline [extracellular space] + L-valine [cytoplasm] → sodium(1+) [cytoplasm] + L-proline [cytoplasm] + L-valine [extracellular space]. Y+LAT2 Utilized transport, encoded by HGNC:11064.
- sodium(1+) [extracellular space] + L-proline [cytoplasm] + L-valine [extracellular space] → sodium(1+) [cytoplasm] + L-proline [extracellular space] + L-valine [cytoplasm]. Y+LAT2 Utilized transport, encoded by HGNC:11064.
- sodium(1+) [extracellular space] + L-proline [extracellular space] + L-threonine [cytoplasm] → sodium(1+) [cytoplasm] + L-proline [cytoplasm] + L-threonine [extracellular space]. Y+LAT2 Utilized transport, encoded by HGNC:11064.
- sodium(1+) [extracellular space] + L-proline [cytoplasm] + L-threonine [extracellular space] → sodium(1+) [cytoplasm] + L-proline [extracellular space] + L-threonine [cytoplasm]. Y+LAT2 Utilized transport, encoded by HGNC:11064.
- L-lysinium(1+) [cytoplasm] + sodium(1+) [extracellular space] + L-proline [extracellular space] → L-lysinium(1+) [extracellular space] + sodium(1+) [cytoplasm] + L-proline [cytoplasm]. Y+LAT2 Utilized transport, encoded by HGNC:11064.
- L-aspartate(1-) [extracellular space] + sodium(1+) [extracellular space] + L-proline [cytoplasm] → L-aspartate(1-) [cytoplasm] + sodium(1+) [cytoplasm] + L-proline [extracellular space]. aspartate intake by system ASCT-1 transporter, encoded by HGNC:10942.
- L-argininium(1+) [cytoplasm] + sodium(1+) [extracellular space] + L-proline [extracellular space] → L-argininium(1+) [extracellular space] + sodium(1+) [cytoplasm] + L-proline [cytoplasm]. Y+LAT2 Utilized transport, encoded by HGNC:11064.
- sodium(1+) [extracellular space] + ornithine [cytoplasm] + L-proline [extracellular space] → sodium(1+) [cytoplasm] + ornithine [extracellular space] + L-proline [cytoplasm]. Y+LAT2 Utilized transport, encoded by HGNC:11064.
- L-histidine [cytoplasm] + sodium(1+) [extracellular space] + L-proline [extracellular space] → L-histidine [extracellular space] + sodium(1+) [cytoplasm] + L-proline [cytoplasm]. Y+LAT2 Utilized transport, encoded by HGNC:11064.
- L-citrulline [cytoplasm] + sodium(1+) [extracellular space] + L-proline [extracellular space] → L-citrulline [extracellular space] + sodium(1+) [cytoplasm] + L-proline [cytoplasm]. Y+LAT2 Utilized transport, encoded by HGNC:11064.
- sodium(1+) [extracellular space] + L-threonine [cytoplasm] + L-tryptophan [extracellular space] → sodium(1+) [cytoplasm] + L-threonine [extracellular space] + L-tryptophan [cytoplasm]. Y+LAT2 Utilized transport, encoded by HGNC:11064.
- sodium(1+) [extracellular space] + L-threonine [extracellular space] + L-tryptophan [cytoplasm] → sodium(1+) [cytoplasm] + L-threonine [cytoplasm] + L-tryptophan [extracellular space]. Y+LAT2 Utilized transport, encoded by HGNC:11064.
- sodium(1+) [extracellular space] + L-threonine [cytoplasm] + L-tyrosine [extracellular space] → sodium(1+) [cytoplasm] + L-threonine [extracellular space] + L-tyrosine [cytoplasm]. Y+LAT2 Utilized transport, encoded by HGNC:11064.
- sodium(1+) [extracellular space] + L-threonine [extracellular space] + L-tyrosine [cytoplasm] → sodium(1+) [cytoplasm] + L-threonine [cytoplasm] + L-tyrosine [extracellular space]. Y+LAT2 Utilized transport, encoded by HGNC:11064.
- sodium(1+) [extracellular space] + L-threonine [cytoplasm] + L-valine [extracellular space] → sodium(1+) [cytoplasm] + L-threonine [extracellular space] + L-valine [cytoplasm]. Y+LAT2 Utilized transport, encoded by HGNC:11064.
- sodium(1+) [extracellular space] + L-threonine [extracellular space] + L-valine [cytoplasm] → sodium(1+) [cytoplasm] + L-threonine [cytoplasm] + L-valine [extracellular space]. Y+LAT2 Utilized transport, encoded by HGNC:11064.
- sodium(1+) [extracellular space] + L-tyrosine [cytoplasm] + L-valine [extracellular space] → sodium(1+) [cytoplasm] + L-tyrosine [extracellular space] + L-valine [cytoplasm]. Y+LAT2 Utilized transport, encoded by HGNC:11064.
- L-tyrosine [extracellular space] ⇌ L-tyrosine [cytoplasm]. L-tyrosine transport, encoded by HGNC:17027.
- sodium(1+) [extracellular space] + L-tyrosine [extracellular space] + L-valine [cytoplasm] → sodium(1+) [cytoplasm] + L-tyrosine [cytoplasm] + L-valine [extracellular space]. Y+LAT2 Utilized transport, encoded by HGNC:11064.
- L-lysinium(1+) [cytoplasm] + sodium(1+) [extracellular space] + L-valine [extracellular space] → L-lysinium(1+) [extracellular space] + sodium(1+) [cytoplasm] + L-valine [cytoplasm]. Y+LAT2 Utilized transport, encoded by HGNC:11064.
- sodium(1+) [extracellular space] + L-tryptophan [extracellular space] + L-valine [cytoplasm] → sodium(1+) [cytoplasm] + L-tryptophan [cytoplasm] + L-valine [extracellular space]. Y+LAT2 Utilized transport, encoded by HGNC:11064.
- L-argininium(1+) [cytoplasm] + sodium(1+) [extracellular space] + L-valine [extracellular space] → L-argininium(1+) [extracellular space] + sodium(1+) [cytoplasm] + L-valine [cytoplasm]. Y+LAT2 Utilized transport, encoded by HGNC:11064.
- sodium(1+) [extracellular space] + ornithine [cytoplasm] + L-valine [extracellular space] → sodium(1+) [cytoplasm] + ornithine [extracellular space] + L-valine [cytoplasm]. Y+LAT2 Utilized transport, encoded by HGNC:11064.
- L-histidine [cytoplasm] + sodium(1+) [extracellular space] + L-valine [extracellular space] → L-histidine [extracellular space] + sodium(1+) [cytoplasm] + L-valine [cytoplasm]. Y+LAT2 Utilized transport, encoded by HGNC:11064.
- L-citrulline [cytoplasm] + sodium(1+) [extracellular space] + L-valine [extracellular space] → L-citrulline [extracellular space] + sodium(1+) [cytoplasm] + L-valine [cytoplasm]. Y+LAT2 Utilized transport, encoded by HGNC:11064.
- L-lysinium(1+) [cytoplasm] + sodium(1+) [extracellular space] + L-tyrosine [extracellular space] → L-lysinium(1+) [extracellular space] + sodium(1+) [cytoplasm] + L-tyrosine [cytoplasm]. Y+LAT2 Utilized transport, encoded by HGNC:11064.
- L-argininium(1+) [cytoplasm] + sodium(1+) [extracellular space] + L-tyrosine [extracellular space] → L-argininium(1+) [extracellular space] + sodium(1+) [cytoplasm] + L-tyrosine [cytoplasm]. Y+LAT2 Utilized transport, encoded by HGNC:11064.
- sodium(1+) [extracellular space] + ornithine [cytoplasm] + L-tyrosine [extracellular space] → sodium(1+) [cytoplasm] + ornithine [extracellular space] + L-tyrosine [cytoplasm]. Y+LAT2 Utilized transport, encoded by HGNC:11064.
- L-histidine [cytoplasm] + sodium(1+) [extracellular space] + L-tyrosine [extracellular space] → L-histidine [extracellular space] + sodium(1+) [cytoplasm] + L-tyrosine [cytoplasm]. Y+LAT2 Utilized transport, encoded by HGNC:11064.
- L-citrulline [cytoplasm] + sodium(1+) [extracellular space] + L-tyrosine [extracellular space] → L-citrulline [extracellular space] + sodium(1+) [cytoplasm] + L-tyrosine [cytoplasm]. Y+LAT2 Utilized transport, encoded by HGNC:11064.
- L-lysinium(1+) [cytoplasm] + sodium(1+) [extracellular space] + L-threonine [extracellular space] → L-lysinium(1+) [extracellular space] + sodium(1+) [cytoplasm] + L-threonine [cytoplasm]. Y+LAT2 Utilized transport, encoded by HGNC:11064.
- L-argininium(1+) [cytoplasm] + sodium(1+) [extracellular space] + L-threonine [extracellular space] → L-argininium(1+) [extracellular space] + sodium(1+) [cytoplasm] + L-threonine [cytoplasm]. Y+LAT2 Utilized transport, encoded by HGNC:11064.
- sodium(1+) [extracellular space] + ornithine [cytoplasm] + L-threonine [extracellular space] → sodium(1+) [cytoplasm] + ornithine [extracellular space] + L-threonine [cytoplasm]. Y+LAT2 Utilized transport, encoded by HGNC:11064.
- L-histidine [cytoplasm] + sodium(1+) [extracellular space] + L-threonine [extracellular space] → L-histidine [extracellular space] + sodium(1+) [cytoplasm] + L-threonine [cytoplasm]. Y+LAT2 Utilized transport, encoded by HGNC:11064.
- L-citrulline [cytoplasm] + sodium(1+) [extracellular space] + L-threonine [extracellular space] → L-citrulline [extracellular space] + sodium(1+) [cytoplasm] + L-threonine [cytoplasm]. Y+LAT2 Utilized transport, encoded by HGNC:11064.
- L-lysinium(1+) [cytoplasm] + sodium(1+) [extracellular space] + L-tryptophan [extracellular space] → L-lysinium(1+) [extracellular space] + sodium(1+) [cytoplasm] + L-tryptophan [cytoplasm]. Y+LAT2 Utilized transport, encoded by HGNC:11064.
- L-argininium(1+) [cytoplasm] + sodium(1+) [extracellular space] + L-tryptophan [extracellular space] → L-argininium(1+) [extracellular space] + sodium(1+) [cytoplasm] + L-tryptophan [cytoplasm]. Y+LAT2 Utilized transport, encoded by HGNC:11064.
- sodium(1+) [extracellular space] + ornithine [cytoplasm] + L-tryptophan [extracellular space] → sodium(1+) [cytoplasm] + ornithine [extracellular space] + L-tryptophan [cytoplasm]. Y+LAT2 Utilized transport, encoded by HGNC:11064.
- L-histidine [cytoplasm] + sodium(1+) [extracellular space] + L-tryptophan [extracellular space] → L-histidine [extracellular space] + sodium(1+) [cytoplasm] + L-tryptophan [cytoplasm]. Y+LAT2 Utilized transport, encoded by HGNC:11064.
- L-citrulline [cytoplasm] + sodium(1+) [extracellular space] + L-tryptophan [extracellular space] → L-citrulline [extracellular space] + sodium(1+) [cytoplasm] + L-tryptophan [cytoplasm]. Y+LAT2 Utilized transport, encoded by HGNC:11064.
- L-argininium(1+) [cytoplasm] + sodium(1+) [extracellular space] + L-serine [extracellular space] → L-argininium(1+) [extracellular space] + sodium(1+) [cytoplasm] + L-serine [cytoplasm]. Y+LAT2 Utilized transport, encoded by HGNC:11064.
- sodium(1+) [extracellular space] + ornithine [cytoplasm] + L-serine [extracellular space] → sodium(1+) [cytoplasm] + ornithine [extracellular space] + L-serine [cytoplasm]. Y+LAT2 Utilized transport, encoded by HGNC:11064.
- L-histidine [cytoplasm] + sodium(1+) [extracellular space] + L-serine [extracellular space] → L-histidine [extracellular space] + sodium(1+) [cytoplasm] + L-serine [cytoplasm]. Y+LAT2 Utilized transport, encoded by HGNC:11064.
- L-citrulline [cytoplasm] + sodium(1+) [extracellular space] + L-serine [extracellular space] → L-citrulline [extracellular space] + sodium(1+) [cytoplasm] + L-serine [cytoplasm]. Y+LAT2 Utilized transport, encoded by HGNC:11064.
- L-lysinium(1+) [cytoplasm] + L-methionine [extracellular space] + sodium(1+) [extracellular space] → L-lysinium(1+) [extracellular space] + L-methionine [cytoplasm] + sodium(1+) [cytoplasm]. Y+LAT2 Utilized transport, encoded by HGNC:11064.
- L-argininium(1+) [cytoplasm] + L-methionine [extracellular space] + sodium(1+) [extracellular space] → L-argininium(1+) [extracellular space] + L-methionine [cytoplasm] + sodium(1+) [cytoplasm]. Y+LAT2 Utilized transport, encoded by HGNC:11064.
- L-methionine [extracellular space] + sodium(1+) [extracellular space] + ornithine [cytoplasm] → L-methionine [cytoplasm] + sodium(1+) [cytoplasm] + ornithine [extracellular space]. Y+LAT2 Utilized transport, encoded by HGNC:11064.
- L-histidine [cytoplasm] + L-methionine [extracellular space] + sodium(1+) [extracellular space] → L-histidine [extracellular space] + L-methionine [cytoplasm] + sodium(1+) [cytoplasm]. Y+LAT2 Utilized transport, encoded by HGNC:11064.
- L-citrulline [cytoplasm] + L-methionine [extracellular space] + sodium(1+) [extracellular space] → L-citrulline [extracellular space] + L-methionine [cytoplasm] + sodium(1+) [cytoplasm]. Y+LAT2 Utilized transport, encoded by HGNC:11064.
- L-lysinium(1+) [cytoplasm] + sodium(1+) [extracellular space] + L-phenylalanine [extracellular space] → L-lysinium(1+) [extracellular space] + sodium(1+) [cytoplasm] + L-phenylalanine [cytoplasm]. Y+LAT2 Utilized transport, encoded by HGNC:11064.
- L-argininium(1+) [cytoplasm] + sodium(1+) [extracellular space] + L-phenylalanine [extracellular space] → L-argininium(1+) [extracellular space] + sodium(1+) [cytoplasm] + L-phenylalanine [cytoplasm]. Y+LAT2 Utilized transport, encoded by HGNC:11064.
- sodium(1+) [extracellular space] + ornithine [cytoplasm] + L-phenylalanine [extracellular space] → sodium(1+) [cytoplasm] + ornithine [extracellular space] + L-phenylalanine [cytoplasm]. Y+LAT2 Utilized transport, encoded by HGNC:11064.
- L-histidine [cytoplasm] + sodium(1+) [extracellular space] + L-phenylalanine [extracellular space] → L-histidine [extracellular space] + sodium(1+) [cytoplasm] + L-phenylalanine [cytoplasm]. Y+LAT2 Utilized transport, encoded by HGNC:11064.
- L-citrulline [cytoplasm] + sodium(1+) [extracellular space] + L-phenylalanine [extracellular space] → L-citrulline [extracellular space] + sodium(1+) [cytoplasm] + L-phenylalanine [cytoplasm]. Y+LAT2 Utilized transport, encoded by HGNC:11064.
- L-homoserine [extracellular space] + L-lysinium(1+) [cytoplasm] + sodium(1+) [extracellular space] → L-homoserine [cytoplasm] + L-lysinium(1+) [extracellular space] + sodium(1+) [cytoplasm]. Y+LAT2 Utilized transport, encoded by HGNC:11064.
- L-argininium(1+) [cytoplasm] + L-homoserine [extracellular space] + sodium(1+) [extracellular space] → L-argininium(1+) [extracellular space] + L-homoserine [cytoplasm] + sodium(1+) [cytoplasm]. Y+LAT2 Utilized transport, encoded by HGNC:11064.
- L-homoserine [extracellular space] + sodium(1+) [extracellular space] + ornithine [cytoplasm] → L-homoserine [cytoplasm] + sodium(1+) [cytoplasm] + ornithine [extracellular space]. Y+LAT2 Utilized transport, encoded by HGNC:11064.
- L-histidine [cytoplasm] + L-homoserine [extracellular space] + sodium(1+) [extracellular space] → L-histidine [extracellular space] + L-homoserine [cytoplasm] + sodium(1+) [cytoplasm]. Y+LAT2 Utilized transport, encoded by HGNC:11064.
- L-citrulline [cytoplasm] + L-homoserine [extracellular space] + sodium(1+) [extracellular space] → L-citrulline [extracellular space] + L-homoserine [cytoplasm] + sodium(1+) [cytoplasm]. Y+LAT2 Utilized transport, encoded by HGNC:11064.
- L-leucine [extracellular space] + L-lysinium(1+) [cytoplasm] + sodium(1+) [extracellular space] → L-leucine [cytoplasm] + L-lysinium(1+) [extracellular space] + sodium(1+) [cytoplasm]. Y+LAT2 Utilized transport, encoded by HGNC:11064.
- L-argininium(1+) [cytoplasm] + L-leucine [extracellular space] + sodium(1+) [extracellular space] → L-argininium(1+) [extracellular space] + L-leucine [cytoplasm] + sodium(1+) [cytoplasm]. Y+LAT2 Utilized transport, encoded by HGNC:11064.
- L-leucine [extracellular space] + sodium(1+) [extracellular space] + ornithine [cytoplasm] → L-leucine [cytoplasm] + sodium(1+) [cytoplasm] + ornithine [extracellular space]. Y+LAT2 Utilized transport, encoded by HGNC:11064.
- L-histidine [cytoplasm] + L-leucine [extracellular space] + sodium(1+) [extracellular space] → L-histidine [extracellular space] + L-leucine [cytoplasm] + sodium(1+) [cytoplasm]. Y+LAT2 Utilized transport, encoded by HGNC:11064.
- L-citrulline [cytoplasm] + L-leucine [extracellular space] + sodium(1+) [extracellular space] → L-citrulline [extracellular space] + L-leucine [cytoplasm] + sodium(1+) [cytoplasm]. Y+LAT2 Utilized transport, encoded by HGNC:11064.
- L-alanine [extracellular space] + L-histidine [cytoplasm] + sodium(1+) [extracellular space] → L-alanine [cytoplasm] + L-histidine [extracellular space] + sodium(1+) [cytoplasm]. Y+LAT2 Utilized transport, encoded by HGNC:11064.
- L-glutamine [extracellular space] + L-histidine [cytoplasm] + sodium(1+) [extracellular space] → L-glutamine [cytoplasm] + L-histidine [extracellular space] + sodium(1+) [cytoplasm]. Y+LAT2 Utilized transport, encoded by HGNC:11064.
- L-cysteine [extracellular space] + L-histidine [cytoplasm] + sodium(1+) [extracellular space] → L-cysteine [cytoplasm] + L-histidine [extracellular space] + sodium(1+) [cytoplasm]. Y+LAT2 Utilized transport, encoded by HGNC:11064.
- L-asparagine [extracellular space] + L-histidine [cytoplasm] + sodium(1+) [extracellular space] → L-asparagine [cytoplasm] + L-histidine [extracellular space] + sodium(1+) [cytoplasm]. Y+LAT2 Utilized transport, encoded by HGNC:11064.
- glycine [extracellular space] + sodium(1+) [extracellular space] + ornithine [cytoplasm] → glycine [cytoplasm] + sodium(1+) [cytoplasm] + ornithine [extracellular space]. Y+LAT2 Utilized transport, encoded by HGNC:11064.
- L-alanine [extracellular space] + sodium(1+) [extracellular space] + ornithine [cytoplasm] → L-alanine [cytoplasm] + sodium(1+) [cytoplasm] + ornithine [extracellular space]. Y+LAT2 Utilized transport, encoded by HGNC:11064.
- L-glutamine [extracellular space] + sodium(1+) [extracellular space] + ornithine [cytoplasm] → L-glutamine [cytoplasm] + sodium(1+) [cytoplasm] + ornithine [extracellular space]. Y+LAT2 Utilized transport, encoded by HGNC:11064.
- L-cysteine [extracellular space] + sodium(1+) [extracellular space] + ornithine [cytoplasm] → L-cysteine [cytoplasm] + sodium(1+) [cytoplasm] + ornithine [extracellular space]. Y+LAT2 Utilized transport, encoded by HGNC:11064.
- L-asparagine [extracellular space] + sodium(1+) [extracellular space] + ornithine [cytoplasm] → L-asparagine [cytoplasm] + sodium(1+) [cytoplasm] + ornithine [extracellular space]. Y+LAT2 Utilized transport, encoded by HGNC:11064.
- L-alanine [extracellular space] + L-lysinium(1+) [cytoplasm] + sodium(1+) [extracellular space] → L-alanine [cytoplasm] + L-lysinium(1+) [extracellular space] + sodium(1+) [cytoplasm]. Y+LAT2 Utilized transport, encoded by HGNC:11064.
- L-glutamine [extracellular space] + L-lysinium(1+) [cytoplasm] + sodium(1+) [extracellular space] → L-glutamine [cytoplasm] + L-lysinium(1+) [extracellular space] + sodium(1+) [cytoplasm]. Y+LAT2 Utilized transport, encoded by HGNC:11064.
- L-asparagine [extracellular space] + L-lysinium(1+) [cytoplasm] + sodium(1+) [extracellular space] → L-asparagine [cytoplasm] + L-lysinium(1+) [extracellular space] + sodium(1+) [cytoplasm]. Y+LAT2 Utilized transport, encoded by HGNC:11064.
- L-citrulline [cytoplasm] + glycine [extracellular space] + sodium(1+) [extracellular space] → L-citrulline [extracellular space] + glycine [cytoplasm] + sodium(1+) [cytoplasm]. Y+LAT2 Utilized transport, encoded by HGNC:11064.
- L-argininium(1+) [cytoplasm] + L-asparagine [extracellular space] + sodium(1+) [extracellular space] → L-argininium(1+) [extracellular space] + L-asparagine [cytoplasm] + sodium(1+) [cytoplasm]. Y+LAT2 Utilized transport, encoded by HGNC:11064.
- L-asparagine [extracellular space] + L-citrulline [cytoplasm] + sodium(1+) [extracellular space] → L-asparagine [cytoplasm] + L-citrulline [extracellular space] + sodium(1+) [cytoplasm]. Y+LAT2 Utilized transport, encoded by HGNC:11064.
- L-alanine [extracellular space] + L-argininium(1+) [cytoplasm] + sodium(1+) [extracellular space] → L-alanine [cytoplasm] + L-argininium(1+) [extracellular space] + sodium(1+) [cytoplasm]. Y+LAT2 Utilized transport, encoded by HGNC:11064.
- L-argininium(1+) [cytoplasm] + L-glutamine [extracellular space] + sodium(1+) [extracellular space] → L-argininium(1+) [extracellular space] + L-glutamine [cytoplasm] + sodium(1+) [cytoplasm]. Y+LAT2 Utilized transport, encoded by HGNC:11064.
- L-argininium(1+) [cytoplasm] + L-cysteine [extracellular space] + sodium(1+) [extracellular space] → L-argininium(1+) [extracellular space] + L-cysteine [cytoplasm] + sodium(1+) [cytoplasm]. Y+LAT2 Utilized transport, encoded by HGNC:11064.
- L-citrulline [cytoplasm] + L-cysteine [extracellular space] + sodium(1+) [extracellular space] → L-citrulline [extracellular space] + L-cysteine [cytoplasm] + sodium(1+) [cytoplasm]. Y+LAT2 Utilized transport, encoded by HGNC:11064.
- L-citrulline [cytoplasm] + L-glutamine [extracellular space] + sodium(1+) [extracellular space] → L-citrulline [extracellular space] + L-glutamine [cytoplasm] + sodium(1+) [cytoplasm]. Y+LAT2 Utilized transport, encoded by HGNC:11064.
- L-alanine [extracellular space] + L-citrulline [cytoplasm] + sodium(1+) [extracellular space] → L-alanine [cytoplasm] + L-citrulline [extracellular space] + sodium(1+) [cytoplasm]. Y+LAT2 Utilized transport, encoded by HGNC:11064.
- trans-4-hydroxy-L-proline [cytoplasm] + L-alanine [extracellular space] + sodium(1+) [extracellular space] → trans-4-hydroxy-L-proline [extracellular space] + L-alanine [cytoplasm] + sodium(1+) [cytoplasm]. exit of hydroxy-prloine across the basolateral surface of enterocytes, encoded by HGNC:10942.
- trans-4-hydroxy-L-proline [extracellular space] + chloride [extracellular space] + 2 sodium(1+) [extracellular space] → trans-4-hydroxy-L-proline [cytoplasm] + chloride [cytoplasm] + 2 sodium(1+) [cytoplasm]. transport of L-OH-Proline by the apical IMINO amino acid transporters in kidney and intestine, encoded by HGNC:29437 and HGNC:30927.
- trans-4-hydroxy-L-proline [extracellular space] ⇌ trans-4-hydroxy-L-proline [mitochondrion]. Transport of trans-4-hydroxy-L-proline, no gene assigned.
- water + cholesterol ester → fatty acid anion + cholesterol + proton in the extracellular space. hydrolysis of cholesterol ester by cholesterol esterase (EC 3.1.1.13), encoded by HGNC:6617.
- fatty acid anion [extracellular space] ⇌ fatty acid anion [cytoplasm]. RTOTAL transport, no gene assigned.
- 1-methylnicotinamide [cytoplasm] + ATP(4-) [cytoplasm] + water [cytoplasm] → 1-methylnicotinamide [extracellular space] + ADP(3-) [cytoplasm] + proton [cytoplasm] + hydrogenphosphate [cytoplasm]. N1-Methylnicotinamide transport, no gene assigned.
- 2-methylcitrate(3-) [cytoplasm] ⇌ 2-methylcitrate(3-) [extracellular space]. 2-methylcitrate transport via diffusion, no gene assigned.
- 3,4-dihydroxyphenylethyleneglycol [cytoplasm] ⇌ 3,4-dihydroxyphenylethyleneglycol [extracellular space]. 3,4-Dihydroxyphenylethyleneglycol transport (diffusion), no gene assigned.
- L-dopa [extracellular space] ⇌ L-dopa [cytoplasm]. 3,4-Dihydroxy-L-phenylalanine transport, encoded by HGNC:17027.
- (S)-3-aminoisobutyric acid [cytoplasm] → (S)-3-aminoisobutyric acid [extracellular space]. 3-amino-isobutyrate transport, no gene assigned.
- 1-methyl-4-imidazoleacetic acid [cytoplasm] ⇌ 1-methyl-4-imidazoleacetic acid [extracellular space]. 3MLDA extracellular transport via diffusion, no gene assigned.
- 5alpha-Dihydrotestosterone glucuronide [cytoplasm] + ATP(4-) [cytoplasm] + water [cytoplasm] → 5alpha-Dihydrotestosterone glucuronide [extracellular space] + ADP(3-) [cytoplasm] + proton [cytoplasm] + hydrogenphosphate [cytoplasm]. glucuronidated compound transport, encoded by HGNC:51.
- 17beta-hydroxy-5alpha-androstan-3-one [extracellular space] ⇌ 17beta-hydroxy-5alpha-androstan-3-one [cytoplasm]. 5 alpha dihydrotesterone transport, no gene assigned.
- acetaldehyde [extracellular space] ⇌ acetaldehyde [cytoplasm]. acetaldehyde reversible transport, no gene assigned.